AGORA2 Clostridium sp Marseille P299: Plant polysaccharide degradation
Organism: Clostridium sp Marseille P299
4 reactions and 3 genes.

reaction | equation | compartment | EC | gene rule | PMID
a-galactosidase (melibiose) | H2O + Melibiose → D-Galactose + D-glucose | cytosol | 3.2.1.22 | BN4220_RS04475 or BN4220_RS17005 | -
a-galactosidase (stachyose) | H2O + Stachyose ⇌ D-Galactose + Raffinose | cytosol | 3.2.1.22 | BN4220_RS04475 or BN4220_RS17005 | -
Raffinose galactohydrolase | H2O + Raffinose → D-Galactose + Sucrose | cytosol | 3.2.1.22 | BN4220_RS17005 or BN4220_RS04475 | -
sucrose hydrolyzing enzyme | H2O + Sucrose → D-Fructose + D-glucose | cytosol | 3.2.1.26 | BN4220_RS02435 | -

Genes: BN4220_RS04475, BN4220_RS17005, BN4220_RS02435